A KEGG organism pathway
Organism: Rhizobium sp. 11515TR (Prokaryotes > Bacteria > Alphaproteobacteria > Rhizobium)
Derived from the reference map by orthology, which does not show that the pathway is active here.

Genes
* CKA34_33625: hypothetical protein [K01115; EC 3.1.4.4]

Name of this pathway: Endocytosis - Rhizobium sp. 11515TR
KEGG pathway rhr04144
Class: Cellular Processes > Transport and catabolism
